AOryzifermentans (Anna-cell/mimeco): PWY-8328
Organism: an organism or community that the file does not name
3 reactions and 3 genes.

reaction | equation | compartment | EC | gene rule | PMID
Acetate:CoA ligase (AMP-forming) | ATP + CoA + Acetate → PPi + H+ + AMP + Acetyl-CoA | cytosol | 6.2.1.1 | WP_089178557.1 or WP_089178721.1 or WP_089179623.1 | -
ATP:acetate adenylyltransferase | ATP + Acetate → PPi + Acetyl adenylate | cytosol | 6.2.1.1 | WP_089178557.1 or WP_089178721.1 or WP_089179623.1 | -
acetyl adenylate:CoA acetyltransferase | CoA + Acetyl adenylate → H+ + AMP + Acetyl-CoA | cytosol | 6.2.1.1 | WP_089178557.1 or WP_089178721.1 or WP_089179623.1 | -

Genes: WP_089178557.1, WP_089178721.1, WP_089179623.1